Generated from BioCyc Pathway/Genome Database (SystemsBioinformatics/pub-data): 5-methylbenzimidazolyl adenosylcobamide biosynthesis from adenosylcobinamide-GDP
Organism: Pseudomonas putida KT2440
3 reactions and 3 genes.

reaction | equation | compartment | EC | gene rule | PMID
RXN-19306 | 5-methylbenzimidazole + beta-nicotinate D-ribonucleotide => 5-methylbenzimidazole ribotide phosphate + nicotinate + H+ | CCO-CYTOSOL | 2.4.2.21 | PP_1679 | -
RXN-19307 | 5-methylbenzimidazole ribotide phosphate + adenosylcobinamide-GDP => Coalpha-[alpha-(5-methylbenzimidazolyl)]-Cobeta-adenosylcobamide 5'-phosphate + GMP + H+ | CCO-CYTOSOL | 2.7.8.26 | PP_1681 | -
RXN-19324 | Coalpha-[alpha-(5-methylbenzimidazolyl)]-Cobeta-adenosylcobamide 5'-phosphate + H2O => Coalpha-[alpha-(5-methylbenzimidazolyl)]-Cobeta-adenosylcobamide + phosphate | CCO-CYTOSOL | 3.1.3.73 | PP_1680 | -

Genes: PP_1681, PP_1680, PP_1679